AGORA2 Prevotella oralis HGA0225: Glutathione metabolism
Organism: Prevotella oralis HGA0225
4 reactions and 8 genes.
Reactions are grouped by the subsystem they have in other AGORA2 strains.

1. Alanyl Aminopeptidase (Cys-Gly), EC 3.4.11.1, 3.4.11.2, 3.4.11.23, 3.4.13.-, 3.4.13.18
   L-cysteinylglycine + H2O → L-cysteine + Glycine  (cytoplasm)
   Genes: HMPREF1475_RS00815 or HMPREF1475_RS04955 or HMPREF1475_RS03900 or HMPREF1475_RS00670
   Rhea 28786; KEGG R00899; MetaNetX MNXR95828

2. Glutathione: 15-HPETE oxidoreductase
   15(S)-HPETE(1-) + 2 Reduced glutathione ⇌ Oxidized glutathione + H2O + (15S)-15-Hydroxy-5,8,11-cis-13-trans-eicosatetraenoate  (cytoplasm)
   Genes: WP_016665257.1 or WP_004369918.1

3. Glutathione Peroxidase, EC 1.11.1.9
   2 Reduced glutathione + Hydrogen peroxide → Oxidized glutathione + 2 H2O  (cytoplasm)
   Genes: WP_004369918.1 or WP_016665257.1 or WP_016665257.1 or WP_004369918.1
   MetaNetX MNXR2828

4. trypanothione:hydroperoxide oxidoreductase
   N1,N8-Bis(glutathionyl)spermidine + Hydroperoxide ⇌ H2O + ROH + Trypanothione disulfide  (cytoplasm)
   Genes: WP_004369827.1 or WP_016665518.1